ecMouseGEM (ecModels, model): Bile acid recycling
Organism: an organism that the file does not name
79 reactions and 15 genes.

reaction | equation | compartment | EC | gene rule | PMID
MA-R01847No1: (No1) | H2O + sulfoglycolithocholate + 4.2867e-05 prot_P50427 -> glycolithocholate + H+ + sulfate | cytosol | - | Sts | -
arm_MA-R01896: (arm) | ATP + bilirubin-bisglucuronoside + H2O -> pmet_MA-R01896 | cytosol | - | Abcc1 or Abcc2 or Abcc3 | -
MA-R01896No1: (No1) | 5.2214e-06 prot_O35379 [cytosol] + pmet_MA-R01896 [cytosol] -> ADP [cytosol] + bilirubin-bisglucuronoside [extracellular] + H+ [cytosol] + Pi [cytosol] | several | - | Abcc1 | -
MA-R01896No2: (No2) | 5.2214e-06 prot_Q8VI47 [cytosol] + pmet_MA-R01896 [cytosol] -> ADP [cytosol] + bilirubin-bisglucuronoside [extracellular] + H+ [cytosol] + Pi [cytosol] | several | - | Abcc2 | -
MA-R01896No3: (No3) | 5.2214e-06 prot_B2RX12 [cytosol] + pmet_MA-R01896 [cytosol] -> ADP [cytosol] + bilirubin-bisglucuronoside [extracellular] + H+ [cytosol] + Pi [cytosol] | several | - | Abcc3 | -
MA-R01862 | glycocholate [extracellular] + Na+ [extracellular] -> glycocholate [cytosol] + Na+ [cytosol] | several | - | Slc10a1 or Slc10a2 | -
MA-R01876_REV: (reversible) | glycocholate [cytosol] + GSH [extracellular] + HCO3- [extracellular] -> glycocholate [extracellular] + GSH [cytosol] + HCO3- [cytosol] | several | - | Slc7a9 or Slco1a4 or Slco1b2 | -
MA-R01863 | glycocholate [extracellular] + 2 Na+ [extracellular] -> glycocholate [cytosol] + 2 Na+ [cytosol] | several | - | Slc10a1 or Slc10a2 | -
MA-R01883_REV: (reversible) | glutathionyl-leukotriene C4 [extracellular] + glycocholate [cytosol] + HCO3- [extracellular] -> glutathionyl-leukotriene C4 [cytosol] + glycocholate [extracellular] + HCO3- [cytosol] | several | - | Slc7a9 or Slco1a4 or Slco1b2 | -
MA-R01880 | cholate [extracellular] + glutathionyl-leukotriene C4 [cytosol] + HCO3- [cytosol] -> cholate [cytosol] + glutathionyl-leukotriene C4 [extracellular] + HCO3- [extracellular] | several | - | Slc7a9 or Slco1a4 or Slco1b2 | -
MA-R01875_REV: (reversible) | cholate [cytosol] + GSH [extracellular] + HCO3- [extracellular] -> cholate [extracellular] + GSH [cytosol] + HCO3- [cytosol] | several | - | Slc7a9 or Slco1a4 or Slco1b2 | -
MA-R01875 | cholate [extracellular] + GSH [cytosol] + HCO3- [cytosol] -> cholate [cytosol] + GSH [extracellular] + HCO3- [extracellular] | several | - | Slc7a9 or Slco1a4 or Slco1b2 | -
MA-R01880_REV: (reversible) | cholate [cytosol] + glutathionyl-leukotriene C4 [extracellular] + HCO3- [extracellular] -> cholate [extracellular] + glutathionyl-leukotriene C4 [cytosol] + HCO3- [cytosol] | several | - | Slc7a9 or Slco1a4 or Slco1b2 | -
MA-R01881 | cholate [extracellular] + HCO3- [cytosol] + S-glutathionyl-2-4-dinitrobenzene [cytosol] -> cholate [cytosol] + HCO3- [extracellular] + S-glutathionyl-2-4-dinitrobenzene [extracellular] | several | - | Slc7a9 or Slco1a4 or Slco1b2 | -
MA-R01881_REV: (reversible) | cholate [cytosol] + HCO3- [extracellular] + S-glutathionyl-2-4-dinitrobenzene [extracellular] -> cholate [extracellular] + HCO3- [cytosol] + S-glutathionyl-2-4-dinitrobenzene [cytosol] | several | - | Slc7a9 or Slco1a4 or Slco1b2 | -
MA-R01882 | cholate [extracellular] + HCO3- [cytosol] + S-glutathionyl-ethacrynic acid [cytosol] -> cholate [cytosol] + HCO3- [extracellular] + S-glutathionyl-ethacrynic acid [extracellular] | several | - | Slc7a9 or Slco1a4 or Slco1b2 | -
MA-R01882_REV: (reversible) | cholate [cytosol] + HCO3- [extracellular] + S-glutathionyl-ethacrynic acid [extracellular] -> cholate [extracellular] + HCO3- [cytosol] + S-glutathionyl-ethacrynic acid [cytosol] | several | - | Slc7a9 or Slco1a4 or Slco1b2 | -
MA-R01876 | glycocholate [extracellular] + GSH [cytosol] + HCO3- [cytosol] -> glycocholate [cytosol] + GSH [extracellular] + HCO3- [extracellular] | several | - | Slc7a9 or Slco1a4 or Slco1b2 | -
MA-R01884_REV: (reversible) | glycocholate [cytosol] + HCO3- [extracellular] + S-glutathionyl-2-4-dinitrobenzene [extracellular] -> glycocholate [extracellular] + HCO3- [cytosol] + S-glutathionyl-2-4-dinitrobenzene [cytosol] | several | - | Slc7a9 or Slco1a4 or Slco1b2 | -
MA-R01883 | glutathionyl-leukotriene C4 [cytosol] + glycocholate [extracellular] + HCO3- [cytosol] -> glutathionyl-leukotriene C4 [extracellular] + glycocholate [cytosol] + HCO3- [extracellular] | several | - | Slc7a9 or Slco1a4 or Slco1b2 | -
MA-R01886_REV: (reversible) | chenodiol [cytosol] + glutathionyl-leukotriene C4 [extracellular] + HCO3- [extracellular] -> chenodiol [extracellular] + glutathionyl-leukotriene C4 [cytosol] + HCO3- [cytosol] | several | - | Slc7a9 or Slco1a4 or Slco1b2 | -
MA-R01864 | chenodiol [extracellular] + 2 Na+ [extracellular] -> chenodiol [cytosol] + 2 Na+ [cytosol] | several | - | Slc10a1 or Slc10a2 | -
MA-R01887_REV: (reversible) | chenodiol [cytosol] + HCO3- [extracellular] + S-glutathionyl-2-4-dinitrobenzene [extracellular] -> chenodiol [extracellular] + HCO3- [cytosol] + S-glutathionyl-2-4-dinitrobenzene [cytosol] | several | - | Slc7a9 or Slco1a4 or Slco1b2 | -
MA-R01886 | chenodiol [extracellular] + glutathionyl-leukotriene C4 [cytosol] + HCO3- [cytosol] -> chenodiol [cytosol] + glutathionyl-leukotriene C4 [extracellular] + HCO3- [extracellular] | several | - | Slc7a9 or Slco1a4 or Slco1b2 | -
MA-R01888_REV: (reversible) | chenodiol [cytosol] + HCO3- [extracellular] + S-glutathionyl-ethacrynic acid [extracellular] -> chenodiol [extracellular] + HCO3- [cytosol] + S-glutathionyl-ethacrynic acid [cytosol] | several | - | Slc7a9 or Slco1a4 or Slco1b2 | -
MA-R01887 | chenodiol [extracellular] + HCO3- [cytosol] + S-glutathionyl-2-4-dinitrobenzene [cytosol] -> chenodiol [cytosol] + HCO3- [extracellular] + S-glutathionyl-2-4-dinitrobenzene [extracellular] | several | - | Slc7a9 or Slco1a4 or Slco1b2 | -
arm_MA-R01853: (arm) | ATP + chenodiol + H2O -> pmet_MA-R01853 | cytosol | - | Abcc1 or Abcc2 | -
MA-R01853No1: (No1) | pmet_MA-R01853 [cytosol] + 5.2214e-06 prot_O35379 [cytosol] -> ADP [cytosol] + chenodiol [extracellular] + H+ [cytosol] + Pi [cytosol] | several | - | Abcc1 | -
MA-R01888 | chenodiol [extracellular] + HCO3- [cytosol] + S-glutathionyl-ethacrynic acid [cytosol] -> chenodiol [cytosol] + HCO3- [extracellular] + S-glutathionyl-ethacrynic acid [extracellular] | several | - | Slc7a9 or Slco1a4 or Slco1b2 | -
MA-R01877_REV: (reversible) | GSH [extracellular] + HCO3- [extracellular] + taurocholate [cytosol] -> GSH [cytosol] + HCO3- [cytosol] + taurocholate [extracellular] | several | - | Slc7a9 or Slco1a4 or Slco1b2 | -
MA-R01877 | GSH [cytosol] + HCO3- [cytosol] + taurocholate [extracellular] -> GSH [extracellular] + HCO3- [extracellular] + taurocholate [cytosol] | several | - | Slc7a9 or Slco1a4 or Slco1b2 | -
MA-R01879_REV: (reversible) | GSH [extracellular] + HCO3- [extracellular] + taurochenodeoxycholate [cytosol] -> GSH [cytosol] + HCO3- [cytosol] + taurochenodeoxycholate [extracellular] | several | - | Slc7a9 or Slco1a4 or Slco1b2 | -
MA-R01879 | GSH [cytosol] + HCO3- [cytosol] + taurochenodeoxycholate [extracellular] -> GSH [extracellular] + HCO3- [extracellular] + taurochenodeoxycholate [cytosol] | several | - | Slc7a9 or Slco1a4 or Slco1b2 | -
MA-R01885_REV: (reversible) | glycocholate [cytosol] + HCO3- [extracellular] + S-glutathionyl-ethacrynic acid [extracellular] -> glycocholate [extracellular] + HCO3- [cytosol] + S-glutathionyl-ethacrynic acid [cytosol] | several | - | Slc7a9 or Slco1a4 or Slco1b2 | -
MA-R01884 | glycocholate [extracellular] + HCO3- [cytosol] + S-glutathionyl-2-4-dinitrobenzene [cytosol] -> glycocholate [cytosol] + HCO3- [extracellular] + S-glutathionyl-2-4-dinitrobenzene [extracellular] | several | - | Slc7a9 or Slco1a4 or Slco1b2 | -
arm_MA-R01868: (arm) | ATP + glycocholate + H2O -> pmet_MA-R01868 | cytosol | - | Abcb11 or Abcc3 or Abcc4 or Slc51a or Slc51b | -
MA-R01868No1: (No1) | pmet_MA-R01868 [cytosol] + 5.2214e-06 prot_Q9QY30 [cytosol] -> ADP [cytosol] + glycocholate [extracellular] + H+ [cytosol] + Pi [cytosol] | several | - | Abcb11 | -
MA-R01885 | glycocholate [extracellular] + HCO3- [cytosol] + S-glutathionyl-ethacrynic acid [cytosol] -> glycocholate [cytosol] + HCO3- [extracellular] + S-glutathionyl-ethacrynic acid [extracellular] | several | - | Slc7a9 or Slco1a4 or Slco1b2 | -
MA-R01889_REV: (reversible) | glutathionyl-leukotriene C4 [extracellular] + HCO3- [extracellular] + taurocholate [cytosol] -> glutathionyl-leukotriene C4 [cytosol] + HCO3- [cytosol] + taurocholate [extracellular] | several | - | Slc7a9 or Slco1a4 or Slco1b2 | -
MA-R01889 | glutathionyl-leukotriene C4 [cytosol] + HCO3- [cytosol] + taurocholate [extracellular] -> glutathionyl-leukotriene C4 [extracellular] + HCO3- [extracellular] + taurocholate [cytosol] | several | - | Slc7a9 or Slco1a4 or Slco1b2 | -
MA-R01892_REV: (reversible) | glutathionyl-leukotriene C4 [extracellular] + HCO3- [extracellular] + taurochenodeoxycholate [cytosol] -> glutathionyl-leukotriene C4 [cytosol] + HCO3- [cytosol] + taurochenodeoxycholate [extracellular] | several | - | Slc7a9 or Slco1a4 or Slco1b2 | -
MA-R01892 | glutathionyl-leukotriene C4 [cytosol] + HCO3- [cytosol] + taurochenodeoxycholate [extracellular] -> glutathionyl-leukotriene C4 [extracellular] + HCO3- [extracellular] + taurochenodeoxycholate [cytosol] | several | - | Slc7a9 or Slco1a4 or Slco1b2 | -
MA-R01890_REV: (reversible) | HCO3- [extracellular] + S-glutathionyl-2-4-dinitrobenzene [extracellular] + taurocholate [cytosol] -> HCO3- [cytosol] + S-glutathionyl-2-4-dinitrobenzene [cytosol] + taurocholate [extracellular] | several | - | Slc7a9 or Slco1a4 or Slco1b2 | -
MA-R01890 | HCO3- [cytosol] + S-glutathionyl-2-4-dinitrobenzene [cytosol] + taurocholate [extracellular] -> HCO3- [extracellular] + S-glutathionyl-2-4-dinitrobenzene [extracellular] + taurocholate [cytosol] | several | - | Slc7a9 or Slco1a4 or Slco1b2 | -
MA-R01891_REV: (reversible) | HCO3- [extracellular] + S-glutathionyl-ethacrynic acid [extracellular] + taurocholate [cytosol] -> HCO3- [cytosol] + S-glutathionyl-ethacrynic acid [cytosol] + taurocholate [extracellular] | several | - | Slc7a9 or Slco1a4 or Slco1b2 | -
MA-R01891 | HCO3- [cytosol] + S-glutathionyl-ethacrynic acid [cytosol] + taurocholate [extracellular] -> HCO3- [extracellular] + S-glutathionyl-ethacrynic acid [extracellular] + taurocholate [cytosol] | several | - | Slc7a9 or Slco1a4 or Slco1b2 | -
MA-R01893_REV: (reversible) | HCO3- [extracellular] + S-glutathionyl-2-4-dinitrobenzene [extracellular] + taurochenodeoxycholate [cytosol] -> HCO3- [cytosol] + S-glutathionyl-2-4-dinitrobenzene [cytosol] + taurochenodeoxycholate [extracellular] | several | - | Slc7a9 or Slco1a4 or Slco1b2 | -
MA-R01893 | HCO3- [cytosol] + S-glutathionyl-2-4-dinitrobenzene [cytosol] + taurochenodeoxycholate [extracellular] -> HCO3- [extracellular] + S-glutathionyl-2-4-dinitrobenzene [extracellular] + taurochenodeoxycholate [cytosol] | several | - | Slc7a9 or Slco1a4 or Slco1b2 | -
MA-R01894_REV: (reversible) | HCO3- [extracellular] + S-glutathionyl-ethacrynic acid [extracellular] + taurochenodeoxycholate [cytosol] -> HCO3- [cytosol] + S-glutathionyl-ethacrynic acid [cytosol] + taurochenodeoxycholate [extracellular] | several | - | Slc7a9 or Slco1a4 or Slco1b2 | -
MA-R01894 | HCO3- [cytosol] + S-glutathionyl-ethacrynic acid [cytosol] + taurochenodeoxycholate [extracellular] -> HCO3- [extracellular] + S-glutathionyl-ethacrynic acid [extracellular] + taurochenodeoxycholate [cytosol] | several | - | Slc7a9 or Slco1a4 or Slco1b2 | -
arm_MA-R01872: (arm) | ATP + H2O + taurochenodeoxycholate -> pmet_MA-R01872 | cytosol | - | Abcb11 or Abcc1 or Abcc3 or Abcc4 or Slc51a or Slc51b | -
MA-R01872No1: (No1) | 5.2214e-06 prot_Q9QY30 [cytosol] + pmet_MA-R01872 [cytosol] -> ADP [cytosol] + H+ [cytosol] + Pi [cytosol] + taurochenodeoxycholate [extracellular] | several | - | Abcb11 | -
MA-R01866 | 2 Na+ [extracellular] + taurochenodeoxycholate [extracellular] -> 2 Na+ [cytosol] + taurochenodeoxycholate [cytosol] | several | - | Slc10a1 or Slc10a2 | -
MA-R01872No2: (No2) | 5.2214e-06 prot_O35379 [cytosol] + pmet_MA-R01872 [cytosol] -> ADP [cytosol] + H+ [cytosol] + Pi [cytosol] + taurochenodeoxycholate [extracellular] | several | - | Abcc1 | -
MA-R01872No3: (No3) | 5.2214e-06 prot_B2RX12 [cytosol] + pmet_MA-R01872 [cytosol] -> ADP [cytosol] + H+ [cytosol] + Pi [cytosol] + taurochenodeoxycholate [extracellular] | several | - | Abcc3 | -
MA-R01872No4: (No4) | 5.2214e-06 prot_Q8R000 [cytosol] + pmet_MA-R01872 [cytosol] -> ADP [cytosol] + H+ [cytosol] + Pi [cytosol] + taurochenodeoxycholate [extracellular] | several | - | Slc51a | -
MA-R01872No5: (No5) | 5.2214e-06 prot_Q80WK2 [cytosol] + pmet_MA-R01872 [cytosol] -> ADP [cytosol] + H+ [cytosol] + Pi [cytosol] + taurochenodeoxycholate [extracellular] | several | - | Slc51b | -
arm_MA-R01870: (arm) | ATP + H2O + taurocholate -> pmet_MA-R01870 | cytosol | - | Abcb11 or Abcc3 or Abcc4 or Slc51a or Slc51b | -
MA-R01870No1: (No1) | 5.2214e-06 prot_Q9QY30 [cytosol] + pmet_MA-R01870 [cytosol] -> ADP [cytosol] + H+ [cytosol] + Pi [cytosol] + taurocholate [extracellular] | several | - | Abcb11 | -
MA-R01865 | 2 Na+ [extracellular] + taurocholate [extracellular] -> 2 Na+ [cytosol] + taurocholate [cytosol] | several | - | Slc10a1 or Slc10a2 | -
MA-R01870No2: (No2) | 5.2214e-06 prot_B2RX12 [cytosol] + pmet_MA-R01870 [cytosol] -> ADP [cytosol] + H+ [cytosol] + Pi [cytosol] + taurocholate [extracellular] | several | - | Abcc3 | -
MA-R01870No3: (No3) | 5.2214e-06 prot_Q8R000 [cytosol] + pmet_MA-R01870 [cytosol] -> ADP [cytosol] + H+ [cytosol] + Pi [cytosol] + taurocholate [extracellular] | several | - | Slc51a | -
MA-R01870No4: (No4) | 5.2214e-06 prot_Q80WK2 [cytosol] + pmet_MA-R01870 [cytosol] -> ADP [cytosol] + H+ [cytosol] + Pi [cytosol] + taurocholate [extracellular] | several | - | Slc51b | -
MA-R01868No2: (No2) | pmet_MA-R01868 [cytosol] + 5.2214e-06 prot_B2RX12 [cytosol] -> ADP [cytosol] + glycocholate [extracellular] + H+ [cytosol] + Pi [cytosol] | several | - | Abcc3 | -
MA-R01868No3: (No3) | pmet_MA-R01868 [cytosol] + 5.2214e-06 prot_Q8R000 [cytosol] -> ADP [cytosol] + glycocholate [extracellular] + H+ [cytosol] + Pi [cytosol] | several | - | Slc51a | -
MA-R01868No4: (No4) | pmet_MA-R01868 [cytosol] + 5.2214e-06 prot_Q80WK2 [cytosol] -> ADP [cytosol] + glycocholate [extracellular] + H+ [cytosol] + Pi [cytosol] | several | - | Slc51b | -
MA-R01853No2: (No2) | pmet_MA-R01853 [cytosol] + 5.2214e-06 prot_Q8VI47 [cytosol] -> ADP [cytosol] + chenodiol [extracellular] + H+ [cytosol] + Pi [cytosol] | several | - | Abcc2 | -
MA-R01867 | glycochenodeoxycholate [extracellular] + 2 Na+ [extracellular] -> glycochenodeoxycholate [cytosol] + 2 Na+ [cytosol] | several | - | Slc10a1 or Slc10a2 | -
arm_MA-R01874: (arm) | ATP + glycochenodeoxycholate + H2O -> pmet_MA-R01874 | cytosol | - | Abcb11 or Abcc3 or Abcc4 or Slc51a or Slc51b | -
MA-R01874No1: (No1) | 5.2214e-06 prot_Q9QY30 [cytosol] + pmet_MA-R01874 [cytosol] -> ADP [cytosol] + glycochenodeoxycholate [extracellular] + H+ [cytosol] + Pi [cytosol] | several | - | Abcb11 | -
MA-R01874No2: (No2) | 5.2214e-06 prot_B2RX12 [cytosol] + pmet_MA-R01874 [cytosol] -> ADP [cytosol] + glycochenodeoxycholate [extracellular] + H+ [cytosol] + Pi [cytosol] | several | - | Abcc3 | -
MA-R01874No3: (No3) | 5.2214e-06 prot_Q8R000 [cytosol] + pmet_MA-R01874 [cytosol] -> ADP [cytosol] + glycochenodeoxycholate [extracellular] + H+ [cytosol] + Pi [cytosol] | several | - | Slc51a | -
MA-R01874No4: (No4) | 5.2214e-06 prot_Q80WK2 [cytosol] + pmet_MA-R01874 [cytosol] -> ADP [cytosol] + glycochenodeoxycholate [extracellular] + H+ [cytosol] + Pi [cytosol] | several | - | Slc51b | -
arm_MA-R01848: (arm) | AMP + choloyl-CoA + PPi -> pmet_MA-R01848 | endoplasmic reticulum | - | Slc27a2 or Slc27a5 | -
MA-R01848No1: (No1) | 4.6296e-05 prot_O35488 [cytosol] + pmet_MA-R01848 [endoplasmic reticulum] -> ATP [endoplasmic reticulum] + cholate [endoplasmic reticulum] + CoA [endoplasmic reticulum] | several | - | Slc27a2 | -
arm_MA-R01848_REV: (reversible) (arm) | ATP + cholate + CoA -> pmet_MA-R01848_REV | endoplasmic reticulum | - | Slc27a2 or Slc27a5 | -
MA-R01848_REVNo1: (reversible) (No1) | 4.6296e-05 prot_O35488 [cytosol] + pmet_MA-R01848_REV [endoplasmic reticulum] -> AMP [endoplasmic reticulum] + choloyl-CoA [endoplasmic reticulum] + PPi [endoplasmic reticulum] | several | - | Slc27a2 | -
MA-R01848_REVNo2: (reversible) (No2) | 4.6296e-05 prot_Q4LDG0 [cytosol] + pmet_MA-R01848_REV [endoplasmic reticulum] -> AMP [endoplasmic reticulum] + choloyl-CoA [endoplasmic reticulum] + PPi [endoplasmic reticulum] | several | - | Slc27a5 | -
MA-R01848No2: (No2) | 4.6296e-05 prot_Q4LDG0 [cytosol] + pmet_MA-R01848 [endoplasmic reticulum] -> ATP [endoplasmic reticulum] + cholate [endoplasmic reticulum] + CoA [endoplasmic reticulum] | several | - | Slc27a5 | -